KBase model GCF_000215105.1: Phenylalanine, tyrosine and tryptophan biosynthesis
Organism: Isoptericola variabilis 225
19 reactions and 17 genes.
The model file names no subsystems; reactions are grouped by the subsystem or pathway that their identifiers have in BiGG, VMH, KEGG or MetaCyc, so a group may be only a fragment of its pathway.

1. L-arogenate:NADP+ oxidoreductase, EC 1.3.1.78, 1.3.1.79
   NADP + Pretyrosine => NADPH + CO2 + L-Tyrosine  (cytosol)
   Genes: ISOVA_RS04715

2. Shikimate:NADP+ 3-oxidoreductase, EC 1.1.1.25, 1.1.1.282
   NADP + Shikimate <=> NADPH + H+ + 3-Dehydroshikimate  (cytosol)
   Genes: ISOVA_RS08175

3. L-arogenate:2-oxoglutarate aminotransferase, EC 2.6.1.57, 2.6.1.78
   Oxaloacetate + Pretyrosine <=> L-Aspartate + Prephenate  (cytosol)
   Genes: ISOVA_RS02865 or ISOVA_RS01220

4. prephenate hydro-lyase (decarboxylating; phenylpyruvate-forming), EC 4.2.1.51, 4.2.1.91
   H+ + Prephenate => H2O + CO2 + Phenylpyruvate  (cytosol)
   Genes: ISOVA_RS04710

5. Phosphoenolpyruvate:D-erythrose-4-phosphate C-(1-carboxyvinyl)transferase (phosphate hydrolysing, 2-carboxy-2-oxoethyl-forming), EC 2.5.1.54, 4.1.2.15
   H2O + Phosphoenolpyruvate + D-Erythrose4-phosphate => Phosphate + DAHP  (cytosol)
   Genes: ISOVA_RS13630 and ISOVA_RS09140

6. 2-Dehydro-3-deoxy-D-arabino-heptonate 7-phosphate phosphate-lyase (cyclyzing), EC 4.2.3.4
   DAHP => Phosphate + 5-Dehydroquinate  (cytosol)
   Genes: ISOVA_RS08160

7. 3-Dehydroquinate hydro-lyase, EC 4.2.1.10
   5-Dehydroquinate => H2O + 3-Dehydroshikimate  (cytosol)
   Genes: ISOVA_RS08130

8. L-arogenate:NAD+ oxidoreductase, EC 1.3.1.43, 1.3.1.79
   NAD + Pretyrosine => NADH + CO2 + L-Tyrosine  (cytosol)
   Genes: ISOVA_RS04715

9. ATP:shikimate 3-phosphotransferase, EC 2.7.1.71
   ATP + Shikimate => ADP + H+ + 3-phosphoshikimate  (cytosol)

10. Phosphoenolpyruvate:3-phosphoshikimate 5-O-(1-carboxyvinyl)-transferase, EC 2.5.1.19
   Phosphoenolpyruvate + 3-phosphoshikimate <=> Phosphate + 5-O--1-Carboxyvinyl-3-phosphoshikimate  (cytosol)
   Genes: ISOVA_RS11770

11. 5-O-(1-Carboxyvinyl)-3-phosphoshikimate phosphate-lyase (chorismate-forming), EC 4.2.3.5
   5-O--1-Carboxyvinyl-3-phosphoshikimate => Phosphate + Chorismate  (cytosol)
   Genes: ISOVA_RS08170

12. Chorismate pyruvate-lyase (amino-accepting), EC 4.1.3.27
   L-Glutamine + Chorismate => Pyruvate + L-Glutamate + H+ + Anthranilate  (cytosol)
   Genes: ISOVA_RS07340 and ISOVA_RS00100

13. N-(5-Phospho-D-ribosyl)anthranilate:pyrophosphate phosphoribosyl-transferase, EC 2.4.2.18
   Anthranilate + PRPP => PPi + H+ + N-5-phosphoribosyl-anthranilate  (cytosol)
   Genes: ISOVA_RS09180

14. N-(5-Phospho-beta-D-ribosyl)anthranilate ketol-isomerase, EC 5.3.1.24
   N-5-phosphoribosyl-anthranilate => 1-(2-carboxyphenylamino)-1-deoxyribulose 5-phosphate  (cytosol)

15. 1-(2-Carboxyphenylamino)-1-deoxy-D-ribulose-5-phosphate carboxy-lyase(cyclizing), EC 4.1.1.48
   H+ + 1-(2-carboxyphenylamino)-1-deoxyribulose 5-phosphate => H2O + CO2 + Indoleglycerol phosphate  (cytosol)
   Genes: ISOVA_RS07355

16. (1S,2R)-1-C-(indol-3-yl)glycerol 3-phosphate D-glyceraldehyde-3-phosphate-lyase, EC 4.1.2.8, 4.2.1.20
   Indoleglycerol phosphate <=> Glyceraldehyde3-phosphate + indol  (cytosol)
   Genes: ISOVA_RS07365 and ISOVA_RS07360

17. L-serine hydro-lyase (adding indole; L-tryptophan-forming), EC 4.2.1.122, 4.2.1.20
   L-Serine + indol => H2O + L-Tryptophan  (cytosol)
   Genes: ISOVA_RS07365 and ISOVA_RS07360

18. chorismate pyruvate-lyase (amino-accepting; anthranilate-forming), EC 4.1.3.27
   NH3 + Chorismate => H2O + Pyruvate + H+ + Anthranilate  (cytosol)
   Genes: ISOVA_RS07340 and ISOVA_RS00100

19. Chorismate pyruvatemutase, EC 5.4.99.5
   Chorismate => Prephenate  (cytosol)